A KEGG organism pathway
Organism: Glutamicibacter sp. M10 (Prokaryotes > Bacteria > Actinomycetota > Glutamicibacter)
Projected from a reference pathway through KEGG orthologs, so not all of it need apply to this organism.
Only part of this genome's gene assignments is listed here.

Reaction sequence 1 (genes listed for only part of it):
1. Oxaloacetate => Phosphoenolpyruvate. Reaction R00431 or R00726 or R00341.
2. Phosphoenolpyruvate <=> 2-Phospho-D-glycerate. 2-Phospho-D-glycerate <=> Phosphoenolpyruvate + H2O (R00658, EC 4.2.1.11). Catalysed by enolase 1/2/3: eno (N6V40_16120).
3. 2-Phospho-D-glycerate <=> 3-Phospho-D-glycerate. Reaction R01518.
4. 3-Phospho-D-glycerate <=> 3-Phospho-D-glyceroyl phosphate. Reaction R01512.
5. 3-Phospho-D-glyceroyl phosphate <=> D-Glyceraldehyde 3-phosphate. Reaction R01061 or R01063.
6. D-Glyceraldehyde 3-phosphate <=> Glycerone phosphate (R01015, EC 5.3.1.1). Catalysed by triosephosphate isomerase (TIM): tpiA (N6V40_10180).
7. Glycerone phosphate + D-Glyceraldehyde 3-phosphate <=> D-Fructose 1,6-bisphosphate. D-Fructose 1,6-bisphosphate <=> Glycerone phosphate + D-Glyceraldehyde 3-phosphate (R01068, EC 4.1.2.13). Catalysed by fructose-bisphosphate aldolase, class II: fbaA (N6V40_01580).
8. D-Fructose 1,6-bisphosphate => D-Fructose 6-phosphate. D-Fructose 1,6-bisphosphate + H2O <=> D-Fructose 6-phosphate + Orthophosphate (R00762, EC 3.1.3.11). Catalysed by fructose-1,6-bisphosphatase II: glpX (N6V40_15975).

Reaction sequence 2:
1. Pyruvate + Thiamin diphosphate => 2-(alpha-Hydroxyethyl)thiamine diphosphate. Pyruvate + Thiamin diphosphate <=> 2-(alpha-Hydroxyethyl)thiamine diphosphate + CO2 (R00014, EC 1.2.4.1). Catalysed by pyruvate dehydrogenase E1 component: aceE (N6V40_12410).
2. 2-(alpha-Hydroxyethyl)thiamine diphosphate + Enzyme N6-(lipoyl)lysine <=> [Dihydrolipoyllysine-residue acetyltransferase] S-acetyldihydrolipoyllysine + Thiamin diphosphate (R03270, EC 1.2.4.1). Catalysed by pyruvate dehydrogenase E1 component: aceE.
3. [Dihydrolipoyllysine-residue acetyltransferase] S-acetyldihydrolipoyllysine <=> Acetyl-CoA + Enzyme N6-(dihydrolipoyl)lysine. Acetyl-CoA + Enzyme N6-(dihydrolipoyl)lysine <=> CoA + [Dihydrolipoyllysine-residue acetyltransferase] S-acetyldihydrolipoyllysine (R02569, EC 2.3.1.12). Catalysed by pyruvate dehydrogenase E2 component (dihydrolipoyllysine-residue acetyltransferase): sucB (N6V40_09520).
Alternative to steps 1-3: Pyruvate => Acetyl-CoA. Pyruvate + CoA + NAD+ <=> Acetyl-CoA + CO2 + NADH + H+ (R00209, EC 1.2.1.104). Catalysed by pyruvate dehydrogenase E1 component: aceE; dihydrolipoyl dehydrogenase: lpdA (N6V40_06130); pyruvate dehydrogenase E2 component (dihydrolipoyllysine-residue acetyltransferase): sucB.
4. Enzyme N6-(dihydrolipoyl)lysine <=> Enzyme N6-(lipoyl)lysine. Enzyme N6-(dihydrolipoyl)lysine + NAD+ <=> Enzyme N6-(lipoyl)lysine + NADH + H+ (R07618, EC 1.8.1.4). Catalysed by dihydrolipoyl dehydrogenase: lpdA.

Further reactions:
alpha-D-Glucose => alpha-D-Glucose 6-phosphate. Polyphosphate + alpha-D-Glucose <=> Polyphosphate + alpha-D-Glucose 6-phosphate (R02189, EC 2.7.1.63). Catalysed by polyphosphate glucokinase: N6V40_06175.
D-Fructose 6-phosphate => D-Fructose 1,6-bisphosphate. ATP + D-Fructose 6-phosphate <=> ADP + D-Fructose 1,6-bisphosphate (R00756, EC 2.7.1.11). Catalysed by ATP-dependent phosphofructokinase / diphosphate-dependent phosphofructokinase: N6V40_07770.
beta-D-Glucose => beta-D-Glucose 6-phosphate. Polyphosphate + beta-D-Glucose <=> Polyphosphate + beta-D-Glucose 6-phosphate (R02187, EC 2.7.1.63). Catalysed by polyphosphate glucokinase: N6V40_06175.
D-Fructose 6-phosphate <=> D-Fructose 1,6-bisphosphate. Diphosphate + D-Fructose 6-phosphate <=> Orthophosphate + D-Fructose 1,6-bisphosphate (R00764, EC 2.7.1.90). Catalysed by ATP-dependent phosphofructokinase / diphosphate-dependent phosphofructokinase: N6V40_07770.
Acetate => Acetyl-CoA. ATP + Acetate + CoA <=> AMP + Diphosphate + Acetyl-CoA (R00235, EC 6.2.1.1). Catalysed by acetyl-CoA synthetase: N6V40_12585.
D-Glucose 1-phosphate <=> alpha-D-Glucose 6-phosphate (R00959, EC 5.4.2.2). Catalysed by phosphoglucomutase: pgm (N6V40_02365).

The pathway described above: Glycolysis / Gluconeogenesis - Glutamicibacter sp. M10
KEGG pathway glm00010
Class: Metabolism > Carbohydrate metabolism

Glycolysis is the process of converting glucose into pyruvate and generating small amounts of ATP (energy) and NADH (reducing power). It is a central pathway that produces important precursor metabolites: six-carbon compounds of glucose-6P and fructose-6P and three-carbon compounds of glycerone-P, glyceraldehyde-3P, glycerate-3P, phosphoenolpyruvate, and pyruvate. Acetyl-CoA, another important precursor metabolite, is produced by oxidative decarboxylation of pyruvate. When the enzyme genes of this pathway are examined in completely sequenced genomes, the reaction steps of three-carbon compounds from glycerone-P to pyruvate form a conserved core module, which is found in almost all organisms and which sometimes contains operon structures in bacterial genomes. Gluconeogenesis is a synthesis pathway of glucose from noncarbohydrate precursors. It is essentially a reversal of glycolysis with minor variations of alternative paths.

Modules complete in this genome:
Gluconeogenesis, oxaloacetate => fructose-6P (M00003)
Pyruvate oxidation, pyruvate => acetyl-CoA (M00307)
